A KEGG organism pathway
Organism: Corynebacterium auris (Prokaryotes > Bacteria > Actinomycetota > Corynebacterium)
Genes are placed on KEGG's reference pathway by orthology. The organism may not use every step.
Only part of this genome's gene assignments is listed here.

## Reactions
* 2-Oxo-2,3-dihydrofuran-5-acetate => 3-Oxoadipate. 2-Oxo-2,3-dihydrofuran-5-acetate + H2O <=> 3-Oxoadipate (R02991, EC 3.1.1.24). Catalysed by 3-oxoadipate enol-lactonase: catD (CAURIS_08620).
* 1-Hydroxymethylnaphthalene => 1-Naphthaldehyde. 1-Hydroxymethylnaphthalene + NAD+ <=> 1-Naphthaldehyde + NADH + H+ (R06917, EC 1.1.1.1). Catalysed by alcohol dehydrogenase, propanol-preferring: adh1 (CAURIS_08815), adh2 (CAURIS_10025).
* (2-Naphthyl)methanol => 2-Naphthaldehyde. (2-Naphthyl)methanol + NAD+ <=> 2-Naphthaldehyde + NADH + H+ (R06927, EC 1.1.1.1). Catalysed by alcohol dehydrogenase, propanol-preferring: adh1, adh2.

Name of this pathway: Degradation of aromatic compounds - Corynebacterium auris
KEGG pathway caui01220
Class: Pathway map
